iJR904 (JBEI/jqmm): Pyruvate Metabolism
Organism: Escherichia coli str. K-12 substr. MG1655
7 reactions and 21 genes.

reaction | equation | compartment | EC | gene rule | PMID
ACKr: acetate kinase | Acetate + ATP <-> Acetyl phosphate + ADP | cytosol | 2.7.2.1 | ackA [b2296] or purT [b1849] or tdcD [b3115] | -
PTAr: phosphotransacetylase | Acetyl CoA + Phosphate <-> Acetyl phosphate + CoA | cytosol | 2.3.1.8 | pta [b2297] or eutD [b2458] | -
ACS: acetyl CoA synthetase | Acetate + ATP + CoA -> Acetyl CoA + AMP + Diphosphate | cytosol | 6.2.1.1 | acs [b4069] | -
ADHEr: Acetaldehyde dehydrogenase | Acetyl CoA + 2 H + 2 Nicotinamide adenine dinucleotide reduced <-> CoA + Ethanol + 2 NAD+ | cytosol | - | adhE [b1241] | -
LDH_D: D lactate dehydrogenase | D Lactate + NAD+ <-> H + Nicotinamide adenine dinucleotide reduced + Pyruvate | cytosol | 1.1.1.28 | dld [b2133] or ldhA [b1380] | -
PFL: pyruvate formate lyase | CoA + Pyruvate -> Acetyl CoA + Formate | cytosol | 2.3.1.54 | (pflD [b3951] and pflC [b3952]) or tdcE [b3114] or (pflA [b0902] and pflB [b0903]) | -
FHL: Formate hydrogen lyase | Formate + H -> CO2 + H2 | cytosol | - | fdhF [b4079] and (hycG [b2719] and hycF [b2720] and hycE [b2721] and hycD [b2722] and hycC [b2723] and hycB [b2724]) | -

Genes: ackA, purT, tdcD, acs, adhE, fdhF, hycG, hycF, hycE, hycD, hycC, hycB, dld, ldhA, pflD, pflC, tdcE, pflA, pflB, pta, eutD